One subsystem of Lactobacillus_SEED_model (itsamit/Type-2-diabetes), a genome-scale metabolic model of an organism or community that the file does not name: 11 reactions and 10 genes.
The model file names no subsystems; reactions are grouped by the subsystem or pathway that their identifiers have in BiGG, VMH, KEGG or MetaCyc, so a group may be only a fragment of its pathway.

1. ATP alpha D glucose 1 phosphate adenylyltransferase, EC 2.7.7.27
   ATP + Glucose-1-phosphate <=> PPi + ADPglucose  (cytosol_0)
   Genes: fig|6666666.649842.peg.2034 and fig|6666666.649842.peg.2035

2. alpha,alpha-Trehalose:orthophosphate beta-D-glucosyltransferase, EC 2.4.1.64
   Phosphate + TRHL <=> D-Glucose + beta-D-Glucose 1-phosphate  (cytosol_0)
   Genes: fig|6666666.649842.peg.1029 and unknown gene

3. Maltose phosphate 1 beta D glucosyltransferase, EC 2.4.1.8
   Phosphate + Maltose <=> D-Glucose + beta-D-Glucose 1-phosphate  (cytosol_0)
   Genes: unknown gene and fig|6666666.649842.peg.1029

4. alpha,alpha-Trehalose-6-phosphate phosphoglucohydrolase, EC 3.2.1.122, 3.2.1.93
   H2O + Trehalose 6-phosphate <=> D-Glucose + D-glucose-6-phosphate  (cytosol_0)
   Genes: fig|6666666.649842.peg.385

5. Maltodextrin glucosidase (maltotriose), EC 2.4.1.8, 3.2.1.20
   H2O + Amylotriose <=> D-Glucose + Maltose  (cytosol_0)
   Genes: fig|6666666.649842.peg.401 or fig|6666666.649842.peg.77

6. maltose glucohydrolase, EC 3.2.1.20
   H2O + Maltose => 2 D-Glucose  (cytosol_0)
   Genes: fig|6666666.649842.peg.401 or fig|6666666.649842.peg.77

7. Sucrose 6-phosphate fructohydrolase, EC 3.2.1.26
   H2O + 6-Phosphosucrose <=> D-glucose-6-phosphate + D-Fructose  (cytosol_0)
   Genes: fig|6666666.649842.peg.359

8. beta-D-Glucose 1-phosphate 1,6-phosphomutase, EC 5.4.2.6
   beta-D-Glucose 1-phosphate <=> beta-D-Glucose 6-phosphate  (cytosol_0)
   Genes: fig|6666666.649842.peg.1028 or fig|6666666.649842.peg.1028

9. cellobiose glucohydrolase, EC 3.2.1.21
   H2O + CELB => 2 beta-D-Glucose  (cytosol_0)
   Genes: fig|6666666.649842.peg.234

10. 3 phospho D glyceroyl phosphate alpha D glucose 1 phosphate 6 phosphotransferase, EC 2.7.1.106
   H+ + Glucose-1-phosphate + 1,3-Bisphospho-D-glycerate <=> 3-Phosphoglycerate + alpha-D-glucose-1,6-biphosphate  (cytosol_0)
   Genes: fig|6666666.649842.peg.1521

11. cellobiose glucohydrolase, EC 3.2.1.21, 3.2.1.74
   H2O + CELB => 2 D-Glucose  (cytosol_0)
   Genes: fig|6666666.649842.peg.234

Genes: fig|6666666.649842.peg.401, fig|6666666.649842.peg.77, fig|6666666.649842.peg.2034, fig|6666666.649842.peg.2035, fig|6666666.649842.peg.1029, fig|6666666.649842.peg.234, fig|6666666.649842.peg.1521, fig|6666666.649842.peg.1028, fig|6666666.649842.peg.385, fig|6666666.649842.peg.359

Subsystem: Starch and sucrose metabolism